AGORA2 Bacillus cereus VD169: Exchange/demand reaction
Organism: Bacillus cereus VD169
201 reactions and 135 genes.

reaction | equation | compartment | EC | gene rule | PMID
Demand for ATP, Cytosolic | ATP + H2O -> ADP + H+ + phosphate | cytosol | - | - | -
DNA replication | -> DNA replication | cytosol | - | IKA_RS26465 and (WP_001199753.1 or IKA_RS19025) and unknown gene and (IKA_RS29885 or IKA_RS20245 or IKA_RS29730 or WP_000528221.1) and IKA_RS26425 and (WP_001282864.1 or IKA_RS26345) and IKA_RS16725 and IKA_RS21845 and (IKA_RS07040 or IKA_RS29995 or IKA_RS17345 or IKA_RS10685 or IKA_RS29155) and (IKA_RS17865 or WP_001286963.1) and (IKA_RS12250 or IKA_RS26325) and IKA_RS18045 and IKA_RS20400 and IKA_RS17940 and (IKA_RS09880 or WP_000981966.1 or IKA_RS26240 or WP_000982018.1) and (IKA_RS26320 or WP_000428017.1) and (IKA_RS01190 or IKA_RS27965) and (WP_000375168.1 or IKA_RS19015) and unknown gene and IKA_RS16720 and (IKA_RS26340 or WP_000435982.1) and IKA_RS01185 and IKA_RS21975 | -
Protein biosynthesis | -> Protein biosynthesis | cytosol | - | IKA_RS21750 and (IKA_RS20795 or IKA_RS09955) and IKA_RS00205 and IKA_RS00270 and (IKA_RS18035 or WP_000598804.1) and IKA_RS26385 and IKA_RS00255 and IKA_RS22225 and IKA_RS00215 and IKA_RS26705 and IKA_RS26500 and IKA_RS21755 and IKA_RS26220 and (IKA_RS00095 or IKA_RS20110 or IKA_RS20495) and IKA_RS17900 and IKA_RS17990 and IKA_RS01260 and IKA_RS00125 and IKA_RS00185 and IKA_RS26635 and IKA_RS01255 and IKA_RS17920 and IKA_RS18315 and IKA_RS00235 and IKA_RS21815 and IKA_RS00245 and IKA_RS00180 and IKA_RS00210 and IKA_RS21745 and IKA_RS26315 and (IKA_RS21830 or IKA_RS10730) and IKA_RS00315 and IKA_RS17740 and IKA_RS21820 and IKA_RS00175 and IKA_RS00345 and IKA_RS00240 and IKA_RS00340 and IKA_RS00265 and IKA_RS01265 and unknown genes and IKA_RS21000 and IKA_RS00115 and IKA_RS00060 and IKA_RS00155 and IKA_RS21270 and IKA_RS20990 and IKA_RS00200 and IKA_RS00305 and IKA_RS20800 and (IKA_RS24385 or IKA_RS22240) and unknown gene and IKA_RS00195 and IKA_RS00190 and IKA_RS00120 and IKA_RS00300 and IKA_RS00220 and IKA_RS00250 and IKA_RS20395 and IKA_RS25535 and (IKA_RS15395 or IKA_RS05410) and IKA_RS00230 and IKA_RS00225 and IKA_RS00170 and IKA_RS26245 and (IKA_RS09905 or IKA_RS25695) and IKA_RS20720 and IKA_RS22675 and IKA_RS17835 and IKA_RS26235 and IKA_RS00295 and IKA_RS00070 and (IKA_RS09930 or IKA_RS18175) and IKA_RS00260 and IKA_RS20330 and IKA_RS00150 | -
RNA transcription | -> RNA transcription | cytosol | - | IKA_RS17780 and IKA_RS00140 and (WP_000764065.1 or IKA_RS20240) and IKA_RS00135 and IKA_RS26185 and unknown gene and IKA_RS07175 and unknown gene and IKA_RS17945 and (WP_000726619.1 or IKA_RS26310) and IKA_RS17905 and IKA_RS26180 and IKA_RS00310 | -
Boundary reactions, cytosol, leaves the system: 2-(Hydroxymethyl)phenol; 4-Hydroxy-benzyl alcohol; 5-deoxyribose; 5-Methylthio-D-ribose; S-Adenosyl-4-methylthio-2-oxobutanoate; Hydroquinone; Sodium; Biotin; 5-Deoxyadenosine; teichuronic acid (GlcA + GalNac, 45 repeating unit); [ThiS protein].
Boundary reactions, cytosol, both ways: 4,5-dihydroxy-2,3-pentanedione; Produced biomass; Peptidoglycan polymer (n-1 subunits); Sulfur; Thiocarboxy-[ThiS protein].
Boundary reactions, extracellular space, both ways: 2-Hydroxyphenylacetate; 2-Oxobutanoate; (3,4-dihydroxyphenyl)acetate; 3-Hydroxyphenylacetate; 4-Aminobutanoate; 5-Aminosalicylic Acid (Mesalamine); 5-Fluorouracil; chenodeoxycholate; L-cysteate(1-); Tyr-194 of apo-glycogenin protein (primer for glycogen synthesis); Acetate; N-Acetyl-5-Aminosalicylic Acid; Acetoacetate; Acetaldehyde; N-acetyl-D-glucosamine; N-Acetylisoniazid; (R)-Acetoin; Adenosine; Adenosylcobalamin; D-alanine; L-alanine; L-alanyl-L-aspartate; L-alanyl-L-glutamine; L-alanyl-L-glutamate; L-alanylglycine; L-alanyl-L-histidine; L-alanyl-L-leucine; L-alanyl-L-threonine; Arbutin; L-arginine; Arsenobetaine; L-asparagine; arsenite; arsenate; L-aspartate; (R)-3-hydroxybutyrate; R R 2 3 Butanediol; Biotin; Butyrate; butanesulfonate; benzoate; Benzamide; calcium(2+); Cadmium; cellobiose; L-cysteinylglycine; Choline; Cholate; Citrate; Chloride; Carbon dioxide; Co2+; crotonobetaine; Cu2+; L-cysteine; deoxycholic acid; Dextrin; Gemcitabine; 2,2-Difluorodeoxyuridine; glycochenodeoxycholate; 2-deoxy-D-ribose; ethanesulfonate; Ethanol; 5-Fluorocytosine; Fe2+; Fe3+; Ferrichrome; Folate; Formate; D-Fructose; galactitol; D-Glucosamine; gamma-butyrobetaine; glycolaldehyde; glycocholate; D-glucose; D-gluconate; L-glutamine; L-glutamate; Glycine; Glycyl-L-asparagine; Glycyl-L-aspartate; glycine betaine; Glycerol; Glycerol 3-phosphate; Gly-Cys; Glycyl-L-glutamine; Glycyl-L-glutamate; glycogen, structure 2 (glycogenin-1,6-{7[1,4-Glc], 4[1,4-Glc]}); glycogen, structure 4 (glycogenin-1,6-{2[1,4-Glc], [1,4-Glc]}); glycogen, structure 5 (glycogenin-2[1,4-Glc]); Glycylleucine; Glycyl-L-methionine; Glycylphenylalanine; Glycylproline; Glycyl-L-tyrosine; proton; Water; Hydrogen sulfide; hexanesulfonate; Hg2+; L-histidine; Hypoxanthine; L-isoleucine; Isethionic acid; Isoniazid; potassium; Kestose (2 fru, 1 glc inulin-type fructo-oligosaccharide); Kestopentaose (4 fru, 1 glc inulin-type fructo-oligosaccharide); Kestotetraose (3 fru, 1 glc inulin-type fructo-oligosaccharide); D-lactate; L-lactate; L-leucine; L-lysine; Maltose; Maltohexaose; maltotriose; D-Mannose; methanol; D-Methionine; L-methionine; L-methionyl-L-alanine; L-methionine-R-sulfoxide; L-Methionine Sulfoxide; magnesium; Mn2+; D-Mannitol; Molybdate; 3-(n-Morpholino)Propanesulfonic Acid; Menaquinone 7; Menaquinone 8; methanesulfonate; Sodium; Nicotinate; Ammonium; NMN; Nitrite; Nitrate; O2; Ornithine; Orotate; oxalate(2-); Lead; L-phenylalanine; Protoheme; hydrogenphosphate; Pimelate; (R)-Pantothenate; Diphosphate; L-proline.
Boundary reactions, extracellular space, both ways: Putrescine; Pyruvate; R406; R788 (Fostamatinib); D-ribose; Riboflavin; Salicin; D-glucitol; D-serine; L-serine; sulfate; Spermidine; starch, structure 1 (1,6-{7[1,4-Glc], 4[1,4-Glc]}); starch, structure 2 (1,6-{2[1,4-Glc], [1,4-Glc]}); Succinate; Sucrose; sulfoacetate; Taurine; taurocholate; taurochenodeoxycholate; Taurodeoxycholic acid; Thiamin; L-threonine; Trehalose; L-tryptophan; thiosulfate(2-); L-tyrosine; uracil; L-valine; Xanthine; Zinc.